Achromobacter_insuavis_AXX-A_fna_assembly_RAST_fbamodel_SEED_model (opencobra/COBRA.papers): Reactions with no subsystem (part 3 of 5)
Organism: Achromobacter insuavis
456 reactions and 377 genes.

reaction | equation | compartment | EC | gene rule | PMID
NADH dehydrogenase (menaquinone-8 & 0 protons) | NADH + H+ + Menaquinone 8 → NAD + Menaquinol 8 | cytosol_0 | 1.6.5.3 | Achromobacter_insuavis_AXX-A.fna_assembly.RAST.CDS.1280 | -
Malate dehydrogenase (menaquinone 8 as acceptor) | L-Malate + Menaquinone 8 → Oxaloacetate + Menaquinol 8 | cytosol_0 | 1.1.99.16 | Achromobacter_insuavis_AXX-A.fna_assembly.RAST.CDS.5085 | -
Glycolate oxidase | Glycolate + Menaquinone 8 → Glyoxalate + Menaquinol 8 | cytosol_0 | - | Achromobacter_insuavis_AXX-A.fna_assembly.RAST.CDS.3848 and Achromobacter_insuavis_AXX-A.fna_assembly.RAST.CDS.3849 and Achromobacter_insuavis_AXX-A.fna_assembly.RAST.CDS.3847 | -
dihydroorotic acid (menaquinone-8) | S-Dihydroorotate + Menaquinone 8 → Orotate + Menaquinol 8 | cytosol_0 | 1.3.3.1 | Achromobacter_insuavis_AXX-A.fna_assembly.RAST.CDS.3225 | -
L-Lactate dehydrogenase (menaquinone) | L-Lactate + Menaquinone 8 → Pyruvate + Menaquinol 8 | cytosol_0 | 1.1.2.3 | Achromobacter_insuavis_AXX-A.fna_assembly.RAST.CDS.5754 or Achromobacter_insuavis_AXX-A.fna_assembly.RAST.CDS.5100 or Achromobacter_insuavis_AXX-A.fna_assembly.RAST.CDS.3105 or Achromobacter_insuavis_AXX-A.fna_assembly.RAST.CDS.2134 or Achromobacter_insuavis_AXX-A.fna_assembly.RAST.CDS.4929 | -
2-Acetolactate pyruvate-lyase (carboxylating) | TPP + ALCTT ⇌ Pyruvate + 2-Hydroxyethyl-ThPP | cytosol_0 | 2.2.1.6 | (Achromobacter_insuavis_AXX-A.fna_assembly.RAST.CDS.2177 or Achromobacter_insuavis_AXX-A.fna_assembly.RAST.CDS.3308) and Achromobacter_insuavis_AXX-A.fna_assembly.RAST.CDS.3309 | -
D-Amino acid dehydrogenase | H2O + FAD + H+ + D-Alanine ⇌ NH3 + Pyruvate + FADH2 | cytosol_0 | 1.4.99.1 | Achromobacter_insuavis_AXX-A.fna_assembly.RAST.CDS.2697 or Achromobacter_insuavis_AXX-A.fna_assembly.RAST.CDS.4942 or Achromobacter_insuavis_AXX-A.fna_assembly.RAST.CDS.6227 or Achromobacter_insuavis_AXX-A.fna_assembly.RAST.CDS.4031 or Achromobacter_insuavis_AXX-A.fna_assembly.RAST.CDS.4749 or Achromobacter_insuavis_AXX-A.fna_assembly.RAST.CDS.518 | -
(S)-2-Aceto-2-hydroxybutanoate pyruvate-lyase (carboxylating) | 2-Oxobutyrate + 2-Hydroxyethyl-ThPP ⇌ TPP + 2-Aceto-2-hydroxybutanoate | cytosol_0 | 2.2.1.6 | (Achromobacter_insuavis_AXX-A.fna_assembly.RAST.CDS.2177 or Achromobacter_insuavis_AXX-A.fna_assembly.RAST.CDS.3308) and Achromobacter_insuavis_AXX-A.fna_assembly.RAST.CDS.3309 | -
Lysophospholipase L2 (2-acylglycerophosphotidate, n-C12:0) | H2O + 2-dodecanoyl-sn-glycerol 3-phosphate ⇌ 2 H+ + Glycerol-3-phosphate + ddca | cytosol_0 | 3.1.1.5 | Achromobacter_insuavis_AXX-A.fna_assembly.RAST.CDS.2595 | -
Lysophospholipase L1 (2-acylglycerophosphotidate, n-C12:0) (periplasm) | H2O + 1-dodecanoyl-sn-glycerol 3-phosphate ⇌ H+ + Glycerol-3-phosphate + ddca | cytosol_0 | 3.1.1.5 | Achromobacter_insuavis_AXX-A.fna_assembly.RAST.CDS.2595 | -
Lysophospholipase L2 (2-acylglycerophosphotidate, n-C18:1) | H2O + 2-octadec-11-enoyl-sn-glycerol 3-phosphate ⇌ 2 H+ + Glycerol-3-phosphate + octadecenoate | cytosol_0 | 3.1.1.5 | Achromobacter_insuavis_AXX-A.fna_assembly.RAST.CDS.2595 | -
Lysophospholipase L1 (2-acylglycerophosphotidate, n-C18:1) (periplasm) | H2O + 1-octadec-11-enoyl-sn-glycerol 3-phosphate ⇌ 2 H+ + Glycerol-3-phosphate + octadecenoate | cytosol_0 | 3.1.1.5 | Achromobacter_insuavis_AXX-A.fna_assembly.RAST.CDS.2595 | -
Lysophospholipase L1 (2-acylglycerophosphotidate, n-C16:0) (periplasm) | H2O + 1-hexadecanoyl-sn-glycerol 3-phosphate ⇌ 2 H+ + Glycerol-3-phosphate + Palmitate | cytosol_0 | 3.1.1.5 | Achromobacter_insuavis_AXX-A.fna_assembly.RAST.CDS.2595 | -
glycerol-3-phosphate acyltransferase (C18:0) | H+ + Glycerol-3-phosphate + Octadecanoyl-ACP → ACP + 1-octadecanoyl-sn-glycerol 3-phosphate | cytosol_0 | 2.3.1.15 | Achromobacter_insuavis_AXX-A.fna_assembly.RAST.CDS.3517 | -
Lysophospholipase L1 (2-acylglycerophosphotidate, n-C18:0) (periplasm) | H2O + 1-octadecanoyl-sn-glycerol 3-phosphate ⇌ H+ + Glycerol-3-phosphate + ocdca | cytosol_0 | 3.1.1.5 | Achromobacter_insuavis_AXX-A.fna_assembly.RAST.CDS.2595 | -
Phosphatidylglycerol synthase (n-C16:0) | Glycerol-3-phosphate + CDP-1,2-dihexadecanoylglycerol ⇌ CMP + Phosphatidylglycerophosphate dihexadecanoyl | cytosol_0 | 2.7.8.5 | Achromobacter_insuavis_AXX-A.fna_assembly.RAST.CDS.495 | -
phosphatidylglycerol phosphate phosphatase (n-C16:0) | H2O + Phosphatidylglycerophosphate dihexadecanoyl → Phosphate + H+ + Phosphatidylglycerol dihexadecanoyl | cytosol_0 | 3.1.3.27 | Achromobacter_insuavis_AXX-A.fna_assembly.RAST.CDS.1283 or Achromobacter_insuavis_AXX-A.fna_assembly.RAST.CDS.3429 | -
apolipoprotein N-acyltransferase (phosphatidylglycerol, periplasm) | applipoprotein + Phosphatidylglycerol dihexadecanoyl ⇌ H+ + Lipoprotein + 2-Acyl-sn-glycero-3-phosphoglycerol hexadecanoyl | cytosol_0 | - | Achromobacter_insuavis_AXX-A.fna_assembly.RAST.CDS.859 or Achromobacter_insuavis_AXX-A.fna_assembly.RAST.CDS.859 | -
apolipoprotein N-acyltransferase (phosphatidylethanolamine, periplasm) | applipoprotein + phosphatidylethanolamine dihexadecanoyl ⇌ H+ + Lipoprotein + 2-Acyl-sn-glycero-3-phosphoethanolamine (n-C16:0) | cytosol_0 | - | Achromobacter_insuavis_AXX-A.fna_assembly.RAST.CDS.859 or Achromobacter_insuavis_AXX-A.fna_assembly.RAST.CDS.859 | -
Lysophospholipase L2 (2-acylglycerophosphoethanolamine, n-C16:0) | H2O + 2-Acyl-sn-glycero-3-phosphoethanolamine (n-C16:0) ⇌ H+ + Palmitate + Glycerophosphoethanolamine | cytosol_0 | 3.1.1.5 | Achromobacter_insuavis_AXX-A.fna_assembly.RAST.CDS.2595 | -
Lysophospholipase L2 (2-acylglycerophosphotidate, n-C16:0) | H2O + 2-hexadecanoyl-sn-glycerol 3-phosphate ⇌ 2 H+ + Glycerol-3-phosphate + Palmitate | cytosol_0 | 3.1.1.5 | Achromobacter_insuavis_AXX-A.fna_assembly.RAST.CDS.2595 | -
Phosphatidylglycerol synthase (n-C18:1) | Glycerol-3-phosphate + CDP-1,2-dioctadec-11-enoylglycerol ⇌ CMP + Phosphatidylglycerophosphate dioctadec-11-enoyl | cytosol_0 | 2.7.8.5 | Achromobacter_insuavis_AXX-A.fna_assembly.RAST.CDS.495 | -
phosphatidylglycerol phosphate phosphatase (n-C18:1) | H2O + Phosphatidylglycerophosphate dioctadec-11-enoyl → Phosphate + H+ + Phosphatidylglycerol dioctadec-11-enoyl | cytosol_0 | 3.1.3.27 | Achromobacter_insuavis_AXX-A.fna_assembly.RAST.CDS.1283 or Achromobacter_insuavis_AXX-A.fna_assembly.RAST.CDS.3429 | -
Lysophospholipase L2 (2-acylglycerophosphotidate, n-C18:0) | H2O + 2-octadecanoyl-sn-glycerol 3-phosphate ⇌ 2 H+ + Glycerol-3-phosphate + ocdca | cytosol_0 | 3.1.1.5 | Achromobacter_insuavis_AXX-A.fna_assembly.RAST.CDS.2595 | -
Lysophospholipase L2 (2-acylglycerophosphotidate, n-C16:1) | H2O + 2-hexadec-9-enoyl-sn-glycerol 3-phosphate ⇌ 2 H+ + Glycerol-3-phosphate + hexadecenoate | cytosol_0 | 3.1.1.5 | Achromobacter_insuavis_AXX-A.fna_assembly.RAST.CDS.2595 | -
glycerol-3-phosphate acyltransferase (C12:0) | Glycerol-3-phosphate + Dodecanoyl-ACP → ACP + 1-dodecanoyl-sn-glycerol 3-phosphate | cytosol_0 | 2.3.1.15 | Achromobacter_insuavis_AXX-A.fna_assembly.RAST.CDS.3517 or (Achromobacter_insuavis_AXX-A.fna_assembly.RAST.CDS.2769 or Achromobacter_insuavis_AXX-A.fna_assembly.RAST.CDS.3521) | -
glycerol-3-phosphate acyltransferase (C14:0) | Glycerol-3-phosphate + Myristoyl-ACP → ACP + 1-tetradecanoyl-sn-glycerol 3-phosphate | cytosol_0 | 2.3.1.15 | Achromobacter_insuavis_AXX-A.fna_assembly.RAST.CDS.3517 | -
myristoyl-1-acylglycerol-3-phosphate O-acyltransferase | H+ + Myristoyl-CoA + 1-tetradecanoyl-sn-glycerol 3-phosphate → CoA + 1,2-ditetradecanoyl-sn-glycerol 3-phosphate | cytosol_0 | 2.3.1.51 | Achromobacter_insuavis_AXX-A.fna_assembly.RAST.CDS.3050 or Achromobacter_insuavis_AXX-A.fna_assembly.RAST.CDS.6279 | -
CDP-diacylglycerol synthetase (n-C14:0) | CTP + 1,2-ditetradecanoyl-sn-glycerol 3-phosphate → PPi + H+ + CDP-1,2-ditetradecanoylglycerol | cytosol_0 | 2.7.7.41 | Achromobacter_insuavis_AXX-A.fna_assembly.RAST.CDS.4572 | -
Phosphatidylserine syntase (n-C14:0) | L-Serine + CDP-1,2-ditetradecanoylglycerol → CMP + 2 H+ + phosphatidylserine ditetradecanoyl | cytosol_0 | 2.7.8.8 | Achromobacter_insuavis_AXX-A.fna_assembly.RAST.CDS.3311 | -
Phosphatidylserine decarboxylase (n-C14:0) | 2 H+ + phosphatidylserine ditetradecanoyl → CO2 + phosphatidylethanolamine ditetradecanoyl | cytosol_0 | 4.1.1.65 | Achromobacter_insuavis_AXX-A.fna_assembly.RAST.CDS.4935 | -
Phosphatidylglycerol synthase (n-C14:0) | Glycerol-3-phosphate + CDP-1,2-ditetradecanoylglycerol ⇌ CMP + Phosphatidylglycerophosphate ditetradecanoyl | cytosol_0 | 2.7.8.5 | Achromobacter_insuavis_AXX-A.fna_assembly.RAST.CDS.495 | -
phosphatidylglycerol phosphate phosphatase (n-C14:0) | H2O + Phosphatidylglycerophosphate ditetradecanoyl → Phosphate + H+ + Phosphatidylglycerol ditetradecanoyl | cytosol_0 | 3.1.3.27 | Achromobacter_insuavis_AXX-A.fna_assembly.RAST.CDS.1283 or Achromobacter_insuavis_AXX-A.fna_assembly.RAST.CDS.3429 | -
Lysophospholipase L1 (2-acylglycerophosphotidate, n-C14:0) (periplasm) | H2O + 1-tetradecanoyl-sn-glycerol 3-phosphate ⇌ H+ + Glycerol-3-phosphate + Myristic acid | cytosol_0 | 3.1.1.5 | Achromobacter_insuavis_AXX-A.fna_assembly.RAST.CDS.2595 | -
glycerol-3-phosphate acyltransferase (C18:1) | 2 H+ + Glycerol-3-phosphate + Octadecenoyl-ACP → ACP + 1-octadec-11-enoyl-sn-glycerol 3-phosphate | cytosol_0 | 2.3.1.15 | Achromobacter_insuavis_AXX-A.fna_assembly.RAST.CDS.3517 | -
1-octadec-7-enoyl-sn-glycerol 3-phosphate O-acyltransferase (n-C18:1) | H+ + Octadecenoyl-ACP + 1-octadec-11-enoyl-sn-glycerol 3-phosphate → ACP + 1,2-dioctadec-11-enoyl-sn-glycerol 3-phosphate | cytosol_0 | 2.3.1.51 | Achromobacter_insuavis_AXX-A.fna_assembly.RAST.CDS.6279 or Achromobacter_insuavis_AXX-A.fna_assembly.RAST.CDS.3050 | -
diacylglycerol kinase (n-C18:1) | ATP + 1,2-Diacyl-sn-glycerol dioctadec-11-enoyl ⇌ ADP + 1,2-dioctadec-11-enoyl-sn-glycerol 3-phosphate | cytosol_0 | 2.7.1.107 | Achromobacter_insuavis_AXX-A.fna_assembly.RAST.CDS.1279 | -
CDP-diacylglycerol synthetase (n-C18:1) | CTP + 1,2-dioctadec-11-enoyl-sn-glycerol 3-phosphate → PPi + H+ + CDP-1,2-dioctadec-11-enoylglycerol | cytosol_0 | 2.7.7.41 | Achromobacter_insuavis_AXX-A.fna_assembly.RAST.CDS.4572 | -
Phosphatidylserine syntase (n-C18:1) | L-Serine + CDP-1,2-dioctadec-11-enoylglycerol → CMP + 2 H+ + phosphatidylserine dioctadec-11-enoyl | cytosol_0 | 2.7.8.8 | Achromobacter_insuavis_AXX-A.fna_assembly.RAST.CDS.3311 | -
Phosphatidylserine decarboxylase (n-C18:1) | 2 H+ + phosphatidylserine dioctadec-11-enoyl → CO2 + phosphatidylethanolamine dioctadec-11-enoyl | cytosol_0 | 4.1.1.65 | Achromobacter_insuavis_AXX-A.fna_assembly.RAST.CDS.4935 | -
Lysophospholipase L2 (2-acylglycerophosphotidate, n-C14:0) | H2O + 2-tetradecanoyl-sn-glycerol 3-phosphate ⇌ 2 H+ + Glycerol-3-phosphate + Myristic acid | cytosol_0 | 3.1.1.5 | Achromobacter_insuavis_AXX-A.fna_assembly.RAST.CDS.2595 | -
Glycerophosphodiester phosphodiesterase (Glycerophosphoserine) | H2O + Glycerophosphoserine ⇌ L-Serine + H+ + Glycerol-3-phosphate | cytosol_0 | 3.1.4.46 | Achromobacter_insuavis_AXX-A.fna_assembly.RAST.CDS.4802 | -
Phosphatidylserine syntase (n-C16:1) | L-Serine + CDP-1,2-dihexadec-9-enoylglycerol → CMP + 2 H+ + phosphatidylserine dihexadec-9-enoyl | cytosol_0 | 2.7.8.8 | Achromobacter_insuavis_AXX-A.fna_assembly.RAST.CDS.3311 | -
Phosphatidylserine decarboxylase (n-C16:1) | 2 H+ + phosphatidylserine dihexadec-9-enoyl → CO2 + phosphatidylethanolamine dihexadec-9enoyl | cytosol_0 | 4.1.1.65 | Achromobacter_insuavis_AXX-A.fna_assembly.RAST.CDS.4935 | -
Phosphatidylserine syntase (n-C12:0) | L-Serine + CDP-1,2-didodecanoylglycerol → CMP + 2 H+ + phosphatidylserine didodecanoyl | cytosol_0 | 2.7.8.8 | Achromobacter_insuavis_AXX-A.fna_assembly.RAST.CDS.3311 | -
Phosphatidylserine decarboxylase (n-C12:0) | 2 H+ + phosphatidylserine didodecanoyl → CO2 + phosphatidylethanolamine didodecanoyl | cytosol_0 | 4.1.1.65 | Achromobacter_insuavis_AXX-A.fna_assembly.RAST.CDS.4935 | -
Phosphatidylserine syntase (n-C16:0) | L-Serine + CDP-1,2-dihexadecanoylglycerol → CMP + 2 H+ + phosphatidylserine dihexadecanoyl | cytosol_0 | 2.7.8.8 | Achromobacter_insuavis_AXX-A.fna_assembly.RAST.CDS.3311 | -
Phosphatidylserine decarboxylase (n-C16:0) | 2 H+ + phosphatidylserine dihexadecanoyl → CO2 + phosphatidylethanolamine dihexadecanoyl | cytosol_0 | 4.1.1.65 | Achromobacter_insuavis_AXX-A.fna_assembly.RAST.CDS.4935 | -
glycerol 3 phosphate acyl coa acyltransferase 16 0 | H+ + Glycerol-3-phosphate + Palmitoyl-CoA → CoA + 1-hexadecanoyl-sn-glycerol 3-phosphate | cytosol_0 | 2.3.1.15 | Achromobacter_insuavis_AXX-A.fna_assembly.RAST.CDS.3517 | -
1-hexadecanoyl-sn-glycerol 3-phosphate O-acyltransferase (n-C16:0) | H+ + Palmitoyl-ACP + 1-hexadecanoyl-sn-glycerol 3-phosphate → ACP + 1,2-dihexadecanoyl-sn-glycerol 3-phosphate | cytosol_0 | 2.3.1.51 | Achromobacter_insuavis_AXX-A.fna_assembly.RAST.CDS.6279 or Achromobacter_insuavis_AXX-A.fna_assembly.RAST.CDS.3050 | -
CDP-diacylglycerol synthetase (n-C16:0) | CTP + 1,2-dihexadecanoyl-sn-glycerol 3-phosphate → PPi + H+ + CDP-1,2-dihexadecanoylglycerol | cytosol_0 | 2.7.7.41 | Achromobacter_insuavis_AXX-A.fna_assembly.RAST.CDS.4572 | -
palmitoyl-1-acylglycerol-3-phosphate O-acyltransferase | Palmitoyl-CoA + 1-hexadecanoyl-sn-glycerol 3-phosphate → CoA + 1,2-dihexadecanoyl-sn-glycerol 3-phosphate | cytosol_0 | 2.3.1.51 | Achromobacter_insuavis_AXX-A.fna_assembly.RAST.CDS.6279 or Achromobacter_insuavis_AXX-A.fna_assembly.RAST.CDS.3050 | -
glycerol-3-phosphate acyltransferase (C16:1) | 2 H+ + Glycerol-3-phosphate + Hexadecenoyl-ACP → ACP + 1-hexadec-9-enoyl-sn-glycerol 3-phosphate | cytosol_0 | 2.3.1.15 | Achromobacter_insuavis_AXX-A.fna_assembly.RAST.CDS.3517 | -
Lysophospholipase L1 (2-acylglycerophosphotidate, n-C16:1) (periplasm) | H2O + 1-hexadec-9-enoyl-sn-glycerol 3-phosphate ⇌ 2 H+ + Glycerol-3-phosphate + hexadecenoate | cytosol_0 | 3.1.1.5 | Achromobacter_insuavis_AXX-A.fna_assembly.RAST.CDS.2595 | -
glycerol-3-phosphate acyltransferase (C16:0) | 2 H+ + Glycerol-3-phosphate + Palmitoyl-ACP → ACP + 1-hexadecanoyl-sn-glycerol 3-phosphate | cytosol_0 | 2.3.1.15 | Achromobacter_insuavis_AXX-A.fna_assembly.RAST.CDS.3517 or (Achromobacter_insuavis_AXX-A.fna_assembly.RAST.CDS.2769 or Achromobacter_insuavis_AXX-A.fna_assembly.RAST.CDS.3521) | -
Phosphatidylglycerol synthase (n-C12:0) | Glycerol-3-phosphate + CDP-1,2-didodecanoylglycerol ⇌ CMP + Phosphatidylglycerophosphate didodecanoyl | cytosol_0 | 2.7.8.5 | Achromobacter_insuavis_AXX-A.fna_assembly.RAST.CDS.495 | -
phosphatidylglycerol phosphate phosphatase (n-C14:0) | H2O + Phosphatidylglycerophosphate didodecanoyl → Phosphate + H+ + Phosphatidylglycerol didodecanoyl | cytosol_0 | 3.1.3.27 | Achromobacter_insuavis_AXX-A.fna_assembly.RAST.CDS.1283 or Achromobacter_insuavis_AXX-A.fna_assembly.RAST.CDS.3429 | -
Phosphatidylglycerol synthase (n-C16:1) | Glycerol-3-phosphate + CDP-1,2-dihexadec-9-enoylglycerol ⇌ CMP + Phosphatidylglycerophosphate dihexadec-9-enoyl | cytosol_0 | 2.7.8.5 | Achromobacter_insuavis_AXX-A.fna_assembly.RAST.CDS.495 | -
phosphatidylglycerol phosphate phosphatase (n-C16:1) | H2O + Phosphatidylglycerophosphate dihexadec-9-enoyl → Phosphate + H+ + Phosphatidylglycerol dihexadec-9-enoyl | cytosol_0 | 3.1.3.27 | Achromobacter_insuavis_AXX-A.fna_assembly.RAST.CDS.1283 or Achromobacter_insuavis_AXX-A.fna_assembly.RAST.CDS.3429 | -
Lysophospholipase L1 (2-acylglycerophosphoethanolamine, n-C16:1) (periplasm) | H2O + 1-Acyl-sn-glycero-3-phosphoethanolamine hexadec-9-enoyl ⇌ H+ + Glycerophosphoethanolamine + hexadecenoate | cytosol_0 | 3.1.1.5 | Achromobacter_insuavis_AXX-A.fna_assembly.RAST.CDS.2595 | -
Lysophospholipase L2 (2-acylglycerophosphoethanolamine, n-C12:0) | H2O + 2-Acyl-sn-glycero-3-phosphoethanolamine dodecanoyl ⇌ H+ + Glycerophosphoethanolamine + ddca | cytosol_0 | 3.1.1.5 | Achromobacter_insuavis_AXX-A.fna_assembly.RAST.CDS.2595 | -
Lysophospholipase L1 (2-acylglycerophosphoethanolamine, n-C18:1) (periplasm) | H2O + L-2-Lysophosphatidylethanolamine ⇌ H+ + Glycerophosphoethanolamine + octadecenoate | cytosol_0 | 3.1.1.5 | Achromobacter_insuavis_AXX-A.fna_assembly.RAST.CDS.2595 | -
Lysophospholipase L2 (2-acylglycerophosphoethanolamine, n-C18:1) | H2O + 2-Acyl-sn-glycero-3-phosphoethanolamine octadec-11-enoyl ⇌ H+ + Glycerophosphoethanolamine + octadecenoate | cytosol_0 | 3.1.1.5 | Achromobacter_insuavis_AXX-A.fna_assembly.RAST.CDS.2595 | -
Lysophospholipase L2 (2-acylglycerophosphoethanolamine, n-C14:0) | H2O + 2-Acyl-sn-glycero-3-phosphoethanolamine tetradecanoyl ⇌ H+ + Glycerophosphoethanolamine + Myristic acid | cytosol_0 | 3.1.1.5 | Achromobacter_insuavis_AXX-A.fna_assembly.RAST.CDS.2595 | -
Lysophospholipase L2 (2-acylglycerophosphoethanolamine, n-C18:0) | H2O + 2-Acyl-sn-glycero-3-phosphoethanolamine (n-C18:0) ⇌ H+ + Glycerophosphoethanolamine + ocdca | cytosol_0 | 3.1.1.5 | Achromobacter_insuavis_AXX-A.fna_assembly.RAST.CDS.2595 | -
Lysophospholipase L1 (2-acylglycerophosphoethanolamine, n-C14:0) (periplasm) | H2O + 1-Acyl-sn-glycero-3-phosphoethanolamine tetradecanoyl ⇌ H+ + Glycerophosphoethanolamine + Myristic acid | cytosol_0 | 3.1.1.5 | Achromobacter_insuavis_AXX-A.fna_assembly.RAST.CDS.2595 | -
Lysophospholipase L1 (2-acylglycerophosphoethanolamine, n-C12:0) (periplasm) | H2O + 1-Acyl-sn-glycero-3-phosphoethanolamine dodecanoyl ⇌ H+ + Glycerophosphoethanolamine + ddca | cytosol_0 | 3.1.1.5 | Achromobacter_insuavis_AXX-A.fna_assembly.RAST.CDS.2595 | -
Lysophospholipase L1 (2-acylglycerophosphoethanolamine, n-C16:0) (periplasm) | H2O + 1-Acyl-sn-glycero-3-phosphoethanolamine hexadecanoyl ⇌ H+ + Palmitate + Glycerophosphoethanolamine | cytosol_0 | 3.1.1.5 | Achromobacter_insuavis_AXX-A.fna_assembly.RAST.CDS.2595 | -
Lysophospholipase L1 (2-acylglycerophosphoglycerol, n-C16:0) (periplasm) | H2O + 1-Acyl-sn-glycero-3-phosphoglycerol hexadecanoyl ⇌ H+ + Palmitate + Glycerophosphoglycerol | cytosol_0 | 3.1.1.5 | Achromobacter_insuavis_AXX-A.fna_assembly.RAST.CDS.2595 | -
Lysophospholipase L2 (2-acylglycerophosphoglycerol, n-C16:0) | H2O + 2-Acyl-sn-glycero-3-phosphoglycerol hexadecanoyl ⇌ H+ + Palmitate + Glycerophosphoglycerol | cytosol_0 | 3.1.1.5 | Achromobacter_insuavis_AXX-A.fna_assembly.RAST.CDS.2595 | -
core oligosaccharide lipid A:hexadecanoate transferase (n-C16:0) (extracellular membrane) | 5 H+ + Palmitate + core oligosaccharide lipid A ⇌ H2O + hepta-acylated core oligosaccharide lipid A | cytosol_0 | - | Achromobacter_insuavis_AXX-A.fna_assembly.RAST.CDS.2990 | -
Lipid A:hexadecanoate transferase (n-C16:0) (extracellular membrane) | 3 H+ + Palmitate + kdo2-lipid a ⇌ H2O + hepta-acylated KDO(2)-lipid (A) | cytosol_0 | - | Achromobacter_insuavis_AXX-A.fna_assembly.RAST.CDS.2990 | -
Glycerophosphodiester phosphodiesterase (Glycerophosphoglycerol) | H2O + Glycerophosphoglycerol → H+ + Glycerol-3-phosphate + Glycerol | cytosol_0 | 3.1.4.46 | Achromobacter_insuavis_AXX-A.fna_assembly.RAST.CDS.4802 | -
Lysophospholipase L1 (2-acylglycerophosphoglycerol, n-C16:1) (periplasm) | H2O + 1-Acyl-sn-glycero-3-phosphoglycerol hexadec-9-enoyl ⇌ H+ + Glycerophosphoglycerol + hexadecenoate | cytosol_0 | 3.1.1.5 | Achromobacter_insuavis_AXX-A.fna_assembly.RAST.CDS.2595 | -
Lysophospholipase L2 (2-acylglycerophosphoglycerol, n-C12:0) | H2O + 2-Acyl-sn-glycero-3-phosphoglycerol dodecanoyl ⇌ H+ + ddca + Glycerophosphoglycerol | cytosol_0 | 3.1.1.5 | Achromobacter_insuavis_AXX-A.fna_assembly.RAST.CDS.2595 | -
Lysophospholipase L1 (2-acylglycerophosphoglycerol, n-C12:0) (periplasm) | H2O + 1-Acyl-sn-glycero-3-phosphoglycerol dodecanoyl ⇌ H+ + ddca + Glycerophosphoglycerol | cytosol_0 | 3.1.1.5 | Achromobacter_insuavis_AXX-A.fna_assembly.RAST.CDS.2595 | -
Lysophospholipase L1 (2-acylglycerophosphoglycerol, n-C18:0) (periplasm) | H2O + 1-Acyl-sn-glycero-3-phosphoglycerol octadecanoyl ⇌ H+ + ocdca + Glycerophosphoglycerol | cytosol_0 | 3.1.1.5 | Achromobacter_insuavis_AXX-A.fna_assembly.RAST.CDS.2595 | -
Lysophospholipase L2 (2-acylglycerophosphoglycerol, n-C18:0) | H2O + 2-Acyl-sn-glycero-3-phosphoglycerol octadecanoyl ⇌ H+ + ocdca + Glycerophosphoglycerol | cytosol_0 | 3.1.1.5 | Achromobacter_insuavis_AXX-A.fna_assembly.RAST.CDS.2595 | -
Lysophospholipase L1 (2-acylglycerophosphoglycerol, n-C14:1) (periplasm) | H2O + 1-Acyl-sn-glycero-3-phosphoglycerol tetradec-7-enoyl ⇌ H+ + Glycerophosphoglycerol + tetradecenoate | cytosol_0 | 3.1.1.5 | Achromobacter_insuavis_AXX-A.fna_assembly.RAST.CDS.2595 | -
Lysophospholipase L2 (2-acylglycerophosphoglycerol, n-C14:0) | H2O + 2-Acyl-sn-glycero-3-phosphoglycerol tetradecanoyl ⇌ H+ + Glycerophosphoglycerol + Myristic acid | cytosol_0 | 3.1.1.5 | Achromobacter_insuavis_AXX-A.fna_assembly.RAST.CDS.2595 | -
Lysophospholipase L2 (2-acylglycerophosphoglycerol, n-C18:1) | H2O + 2-Acyl-sn-glycero-3-phosphoglycerol octadec-11-enoyl ⇌ H+ + Glycerophosphoglycerol + octadecenoate | cytosol_0 | 3.1.1.5 | Achromobacter_insuavis_AXX-A.fna_assembly.RAST.CDS.2595 | -
Lysophospholipase L1 (2-acylglycerophosphoglycerol, n-C14:0) (periplasm) | H2O + 1-Acyl-sn-glycero-3-phosphoglycerol tetradecanoyl ⇌ H+ + Glycerophosphoglycerol + Myristic acid | cytosol_0 | 3.1.1.5 | Achromobacter_insuavis_AXX-A.fna_assembly.RAST.CDS.2595 | -
Lysophospholipase L1 (2-acylglycerophosphoglycerol, n-C18:1) (periplasm) | H2O + 1-Acyl-sn-glycero-3-phosphoglycerol octadec-11-enoyl ⇌ H+ + Glycerophosphoglycerol + octadecenoate | cytosol_0 | 3.1.1.5 | Achromobacter_insuavis_AXX-A.fna_assembly.RAST.CDS.2595 | -
Lysophospholipase L2 (2-acylglycerophosphoglycerol, n-C16:1) | H2O + 2-Acyl-sn-glycero-3-phosphoglycerol hexadec-9-enoyl ⇌ H+ + Glycerophosphoglycerol + hexadecenoate | cytosol_0 | 3.1.1.5 | Achromobacter_insuavis_AXX-A.fna_assembly.RAST.CDS.2595 | -
fatty-acid--CoA ligase (hexadecenoate), peroxisomal | ATP + CoA + hexadecenoate → PPi + AMP + Hexadecenoyl-CoA | cytosol_0 | - | Achromobacter_insuavis_AXX-A.fna_assembly.RAST.CDS.2996 or Achromobacter_insuavis_AXX-A.fna_assembly.RAST.CDS.2228 or Achromobacter_insuavis_AXX-A.fna_assembly.RAST.CDS.5540 or Achromobacter_insuavis_AXX-A.fna_assembly.RAST.CDS.1631 or Achromobacter_insuavis_AXX-A.fna_assembly.RAST.CDS.4359 or Achromobacter_insuavis_AXX-A.fna_assembly.RAST.CDS.4344 or Achromobacter_insuavis_AXX-A.fna_assembly.RAST.CDS.116 or Achromobacter_insuavis_AXX-A.fna_assembly.RAST.CDS.3152 or Achromobacter_insuavis_AXX-A.fna_assembly.RAST.CDS.526 or Achromobacter_insuavis_AXX-A.fna_assembly.RAST.CDS.3808 or Achromobacter_insuavis_AXX-A.fna_assembly.RAST.CDS.5237 or Achromobacter_insuavis_AXX-A.fna_assembly.RAST.CDS.3069 or Achromobacter_insuavis_AXX-A.fna_assembly.RAST.CDS.15 or Achromobacter_insuavis_AXX-A.fna_assembly.RAST.CDS.1793 or Achromobacter_insuavis_AXX-A.fna_assembly.RAST.CDS.263 or Achromobacter_insuavis_AXX-A.fna_assembly.RAST.CDS.678 or Achromobacter_insuavis_AXX-A.fna_assembly.RAST.CDS.5903 | -
Lysophospholipase L2 (2-acylglycerophosphoethanolamine, n-C16:1) | H2O + 2-Acyl-sn-glycero-3-phosphoethanolamine hexadec-9-enoyl ⇌ H+ + Glycerophosphoethanolamine + hexadecenoate | cytosol_0 | 3.1.1.5 | Achromobacter_insuavis_AXX-A.fna_assembly.RAST.CDS.2595 | -
Lysophospholipase L1 (2-acylglycerophosphoethanolamine, n-C14:1) (periplasm) | H2O + 1-Acyl-sn-glycero-3-phosphoethanolamine tetradec-7-enoyl ⇌ H+ + Glycerophosphoethanolamine + tetradecenoate | cytosol_0 | 3.1.1.5 | Achromobacter_insuavis_AXX-A.fna_assembly.RAST.CDS.2595 | -
fatty-acid--CoA ligase (octadecenoate) | ATP + CoA + octadecenoate → PPi + AMP + Octadecenoyl-CoA | cytosol_0 | - | Achromobacter_insuavis_AXX-A.fna_assembly.RAST.CDS.5903 or Achromobacter_insuavis_AXX-A.fna_assembly.RAST.CDS.678 or Achromobacter_insuavis_AXX-A.fna_assembly.RAST.CDS.263 or Achromobacter_insuavis_AXX-A.fna_assembly.RAST.CDS.1793 or Achromobacter_insuavis_AXX-A.fna_assembly.RAST.CDS.15 or Achromobacter_insuavis_AXX-A.fna_assembly.RAST.CDS.3069 or Achromobacter_insuavis_AXX-A.fna_assembly.RAST.CDS.5237 or Achromobacter_insuavis_AXX-A.fna_assembly.RAST.CDS.3152 or Achromobacter_insuavis_AXX-A.fna_assembly.RAST.CDS.526 or Achromobacter_insuavis_AXX-A.fna_assembly.RAST.CDS.3808 or Achromobacter_insuavis_AXX-A.fna_assembly.RAST.CDS.4344 or Achromobacter_insuavis_AXX-A.fna_assembly.RAST.CDS.116 or Achromobacter_insuavis_AXX-A.fna_assembly.RAST.CDS.4359 or Achromobacter_insuavis_AXX-A.fna_assembly.RAST.CDS.1631 or Achromobacter_insuavis_AXX-A.fna_assembly.RAST.CDS.5540 or Achromobacter_insuavis_AXX-A.fna_assembly.RAST.CDS.2228 or Achromobacter_insuavis_AXX-A.fna_assembly.RAST.CDS.2996 | -
1-octadecanoyl-sn-glycerol 3-phosphate O-acyltransferase (n-C18:0) | 2 H+ + Octadecanoyl-ACP + 1-octadecanoyl-sn-glycerol 3-phosphate → ACP + 1,2-dioctadecanoyl-sn-glycerol 3-phosphate | cytosol_0 | 2.3.1.51 | Achromobacter_insuavis_AXX-A.fna_assembly.RAST.CDS.6279 or Achromobacter_insuavis_AXX-A.fna_assembly.RAST.CDS.3050 | -
CDP-diacylglycerol synthetase (n-C12:0) | CTP + 1,2-didodecanoyl-sn-glycerol 3-phosphate → PPi + H+ + CDP-1,2-didodecanoylglycerol | cytosol_0 | 2.7.7.41 | Achromobacter_insuavis_AXX-A.fna_assembly.RAST.CDS.4572 | -
4-methyl-3-oxo-pentanoyl-ACP:NADP+ oxidoreductase | NADPH + H+ + 4-methyl-3-oxo-pentanoyl-ACP ⇌ NADP + 4-methyl-3-hydroxy-pentanoyl-ACP | cytosol_0 | 1.1.1.0 | Achromobacter_insuavis_AXX-A.fna_assembly.RAST.CDS.176 or Achromobacter_insuavis_AXX-A.fna_assembly.RAST.CDS.5789 or Achromobacter_insuavis_AXX-A.fna_assembly.RAST.CDS.348 or Achromobacter_insuavis_AXX-A.fna_assembly.RAST.CDS.1571 or Achromobacter_insuavis_AXX-A.fna_assembly.RAST.CDS.1598 or Achromobacter_insuavis_AXX-A.fna_assembly.RAST.CDS.3388 or Achromobacter_insuavis_AXX-A.fna_assembly.RAST.CDS.4360 or Achromobacter_insuavis_AXX-A.fna_assembly.RAST.CDS.1611 or Achromobacter_insuavis_AXX-A.fna_assembly.RAST.CDS.6125 or Achromobacter_insuavis_AXX-A.fna_assembly.RAST.CDS.4688 or Achromobacter_insuavis_AXX-A.fna_assembly.RAST.CDS.1617 or Achromobacter_insuavis_AXX-A.fna_assembly.RAST.CDS.1633 or Achromobacter_insuavis_AXX-A.fna_assembly.RAST.CDS.900 or Achromobacter_insuavis_AXX-A.fna_assembly.RAST.CDS.1579 or Achromobacter_insuavis_AXX-A.fna_assembly.RAST.CDS.3520 or Achromobacter_insuavis_AXX-A.fna_assembly.RAST.CDS.1451 or Achromobacter_insuavis_AXX-A.fna_assembly.RAST.CDS.3148 or Achromobacter_insuavis_AXX-A.fna_assembly.RAST.CDS.4400 or Achromobacter_insuavis_AXX-A.fna_assembly.RAST.CDS.4967 or Achromobacter_insuavis_AXX-A.fna_assembly.RAST.CDS.1410 or Achromobacter_insuavis_AXX-A.fna_assembly.RAST.CDS.3821 or Achromobacter_insuavis_AXX-A.fna_assembly.RAST.CDS.4347 or Achromobacter_insuavis_AXX-A.fna_assembly.RAST.CDS.984 or Achromobacter_insuavis_AXX-A.fna_assembly.RAST.CDS.2231 or Achromobacter_insuavis_AXX-A.fna_assembly.RAST.CDS.5805 or Achromobacter_insuavis_AXX-A.fna_assembly.RAST.CDS.1618 or Achromobacter_insuavis_AXX-A.fna_assembly.RAST.CDS.2987 | -
4-methyl-3-oxo-hexanoyl-ACP:NADP+ oxidoreductase | NADPH + H+ + 4-methyl-3-oxo-hexanoyl-ACP ⇌ NADP + 4-methyl-3-hydroxy-hexanoyl-ACP | cytosol_0 | 1.1.1.0 | Achromobacter_insuavis_AXX-A.fna_assembly.RAST.CDS.2987 or Achromobacter_insuavis_AXX-A.fna_assembly.RAST.CDS.1618 or Achromobacter_insuavis_AXX-A.fna_assembly.RAST.CDS.5805 or Achromobacter_insuavis_AXX-A.fna_assembly.RAST.CDS.2231 or Achromobacter_insuavis_AXX-A.fna_assembly.RAST.CDS.4347 or Achromobacter_insuavis_AXX-A.fna_assembly.RAST.CDS.984 or Achromobacter_insuavis_AXX-A.fna_assembly.RAST.CDS.3821 or Achromobacter_insuavis_AXX-A.fna_assembly.RAST.CDS.1410 or Achromobacter_insuavis_AXX-A.fna_assembly.RAST.CDS.4967 or Achromobacter_insuavis_AXX-A.fna_assembly.RAST.CDS.4400 or Achromobacter_insuavis_AXX-A.fna_assembly.RAST.CDS.3148 or Achromobacter_insuavis_AXX-A.fna_assembly.RAST.CDS.1451 or Achromobacter_insuavis_AXX-A.fna_assembly.RAST.CDS.1579 or Achromobacter_insuavis_AXX-A.fna_assembly.RAST.CDS.900 or Achromobacter_insuavis_AXX-A.fna_assembly.RAST.CDS.3520 or Achromobacter_insuavis_AXX-A.fna_assembly.RAST.CDS.1633 or Achromobacter_insuavis_AXX-A.fna_assembly.RAST.CDS.1617 or Achromobacter_insuavis_AXX-A.fna_assembly.RAST.CDS.4688 or Achromobacter_insuavis_AXX-A.fna_assembly.RAST.CDS.6125 or Achromobacter_insuavis_AXX-A.fna_assembly.RAST.CDS.4360 or Achromobacter_insuavis_AXX-A.fna_assembly.RAST.CDS.1611 or Achromobacter_insuavis_AXX-A.fna_assembly.RAST.CDS.3388 or Achromobacter_insuavis_AXX-A.fna_assembly.RAST.CDS.1598 or Achromobacter_insuavis_AXX-A.fna_assembly.RAST.CDS.1571 or Achromobacter_insuavis_AXX-A.fna_assembly.RAST.CDS.5789 or Achromobacter_insuavis_AXX-A.fna_assembly.RAST.CDS.348 or Achromobacter_insuavis_AXX-A.fna_assembly.RAST.CDS.176 | -
4-methyl-3-hydroxy-hexanoyl-ACP hydro-lyase | 4-methyl-3-hydroxy-hexanoyl-ACP ⇌ H2O + 4-methyl-trans-hex-2-enoyl-ACP | cytosol_0 | 4.2.1.0 | Achromobacter_insuavis_AXX-A.fna_assembly.RAST.CDS.4578 | -
4-methyl-trans-hex-2-enoyl-ACP:NADP+ oxidoreductase (A-specific) | NADPH + H+ + 4-methyl-trans-hex-2-enoyl-ACP → NADP + 4-methyl-hexanoyl-ACP | cytosol_0 | 1.3.1.0 | Achromobacter_insuavis_AXX-A.fna_assembly.RAST.CDS.3025 | -
4-methyl-hexanoyl-ACP:malonyl-[acyl-carrier-protein] C-acyltransferase (decarboxylating) | Malonyl-acyl-carrierprotein- + 4-methyl-hexanoyl-ACP → CO2 + ACP + 6-methyl-3-oxo-octanoyl-ACP | cytosol_0 | 2.3.1.0 | Achromobacter_insuavis_AXX-A.fna_assembly.RAST.CDS.3518 and (Achromobacter_insuavis_AXX-A.fna_assembly.RAST.CDS.3522 or Achromobacter_insuavis_AXX-A.fna_assembly.RAST.CDS.4655) | -
6-methyl-3-oxo-octanoyl-ACP:NADP+ oxidoreductase | NADPH + H+ + 6-methyl-3-oxo-octanoyl-ACP ⇌ NADP + 6-methyl-3-hydroxy-octanoyl-ACP | cytosol_0 | 1.1.1.0 | Achromobacter_insuavis_AXX-A.fna_assembly.RAST.CDS.3388 or Achromobacter_insuavis_AXX-A.fna_assembly.RAST.CDS.1611 or Achromobacter_insuavis_AXX-A.fna_assembly.RAST.CDS.4360 or Achromobacter_insuavis_AXX-A.fna_assembly.RAST.CDS.6125 or Achromobacter_insuavis_AXX-A.fna_assembly.RAST.CDS.176 or Achromobacter_insuavis_AXX-A.fna_assembly.RAST.CDS.348 or Achromobacter_insuavis_AXX-A.fna_assembly.RAST.CDS.5789 or Achromobacter_insuavis_AXX-A.fna_assembly.RAST.CDS.1571 or Achromobacter_insuavis_AXX-A.fna_assembly.RAST.CDS.1598 or Achromobacter_insuavis_AXX-A.fna_assembly.RAST.CDS.1617 or Achromobacter_insuavis_AXX-A.fna_assembly.RAST.CDS.1633 or Achromobacter_insuavis_AXX-A.fna_assembly.RAST.CDS.3520 or Achromobacter_insuavis_AXX-A.fna_assembly.RAST.CDS.900 or Achromobacter_insuavis_AXX-A.fna_assembly.RAST.CDS.1579 or Achromobacter_insuavis_AXX-A.fna_assembly.RAST.CDS.3148 or Achromobacter_insuavis_AXX-A.fna_assembly.RAST.CDS.1451 or Achromobacter_insuavis_AXX-A.fna_assembly.RAST.CDS.4688 or Achromobacter_insuavis_AXX-A.fna_assembly.RAST.CDS.1410 or Achromobacter_insuavis_AXX-A.fna_assembly.RAST.CDS.3821 or Achromobacter_insuavis_AXX-A.fna_assembly.RAST.CDS.4400 or Achromobacter_insuavis_AXX-A.fna_assembly.RAST.CDS.4967 or Achromobacter_insuavis_AXX-A.fna_assembly.RAST.CDS.5805 or Achromobacter_insuavis_AXX-A.fna_assembly.RAST.CDS.1618 or Achromobacter_insuavis_AXX-A.fna_assembly.RAST.CDS.2987 or Achromobacter_insuavis_AXX-A.fna_assembly.RAST.CDS.4347 or Achromobacter_insuavis_AXX-A.fna_assembly.RAST.CDS.984 or Achromobacter_insuavis_AXX-A.fna_assembly.RAST.CDS.2231 | -
6-methyl-3-hydroxy-octanoyl-ACP hydro-lyase | 6-methyl-3-hydroxy-octanoyl-ACP ⇌ H2O + 6-methyl-trans-oct-2-enoyl-ACP | cytosol_0 | 4.2.1.0 | Achromobacter_insuavis_AXX-A.fna_assembly.RAST.CDS.4578 | -
6-methyl-trans-oct-2-enoyl-ACP:NAD+ oxidoreductase (A-specific) | NADH + H+ + 6-methyl-trans-oct-2-enoyl-ACP → NAD + 6-methyl-octanoyl-ACP | cytosol_0 | 1.3.1.0 | Achromobacter_insuavis_AXX-A.fna_assembly.RAST.CDS.2882 or Achromobacter_insuavis_AXX-A.fna_assembly.RAST.CDS.811 | -
6-methyl-octanoyl-ACP:malonyl-[acyl-carrier-protein] C-acyltransferase (decarboxylating) | Malonyl-acyl-carrierprotein- + 6-methyl-octanoyl-ACP → CO2 + ACP + 8-methyl-3-oxo-decanoyl-ACP | cytosol_0 | 2.3.1.0 | (Achromobacter_insuavis_AXX-A.fna_assembly.RAST.CDS.4655 or Achromobacter_insuavis_AXX-A.fna_assembly.RAST.CDS.3522) and Achromobacter_insuavis_AXX-A.fna_assembly.RAST.CDS.3518 | -
8-methyl-3-oxo-decanoyl-ACP:NADP+ oxidoreductase | NADPH + H+ + 8-methyl-3-oxo-decanoyl-ACP ⇌ NADP + 8-methyl-3-hydroxy-decanoyl-ACP | cytosol_0 | 1.1.1.0 | Achromobacter_insuavis_AXX-A.fna_assembly.RAST.CDS.2231 or Achromobacter_insuavis_AXX-A.fna_assembly.RAST.CDS.984 or Achromobacter_insuavis_AXX-A.fna_assembly.RAST.CDS.4347 or Achromobacter_insuavis_AXX-A.fna_assembly.RAST.CDS.2987 or Achromobacter_insuavis_AXX-A.fna_assembly.RAST.CDS.1618 or Achromobacter_insuavis_AXX-A.fna_assembly.RAST.CDS.5805 or Achromobacter_insuavis_AXX-A.fna_assembly.RAST.CDS.4967 or Achromobacter_insuavis_AXX-A.fna_assembly.RAST.CDS.4400 or Achromobacter_insuavis_AXX-A.fna_assembly.RAST.CDS.3821 or Achromobacter_insuavis_AXX-A.fna_assembly.RAST.CDS.1410 or Achromobacter_insuavis_AXX-A.fna_assembly.RAST.CDS.4688 or Achromobacter_insuavis_AXX-A.fna_assembly.RAST.CDS.900 or Achromobacter_insuavis_AXX-A.fna_assembly.RAST.CDS.3520 or Achromobacter_insuavis_AXX-A.fna_assembly.RAST.CDS.1579 or Achromobacter_insuavis_AXX-A.fna_assembly.RAST.CDS.1451 or Achromobacter_insuavis_AXX-A.fna_assembly.RAST.CDS.3148 or Achromobacter_insuavis_AXX-A.fna_assembly.RAST.CDS.1617 or Achromobacter_insuavis_AXX-A.fna_assembly.RAST.CDS.1633 or Achromobacter_insuavis_AXX-A.fna_assembly.RAST.CDS.1571 or Achromobacter_insuavis_AXX-A.fna_assembly.RAST.CDS.1598 or Achromobacter_insuavis_AXX-A.fna_assembly.RAST.CDS.176 or Achromobacter_insuavis_AXX-A.fna_assembly.RAST.CDS.5789 or Achromobacter_insuavis_AXX-A.fna_assembly.RAST.CDS.348 or Achromobacter_insuavis_AXX-A.fna_assembly.RAST.CDS.6125 or Achromobacter_insuavis_AXX-A.fna_assembly.RAST.CDS.3388 or Achromobacter_insuavis_AXX-A.fna_assembly.RAST.CDS.4360 or Achromobacter_insuavis_AXX-A.fna_assembly.RAST.CDS.1611 | -
8-methyl-3-hydroxy-decanoyl-ACP hydro-lyase | 8-methyl-3-hydroxy-decanoyl-ACP ⇌ H2O + 8-methyl-trans-dec-2-enoyl-ACP | cytosol_0 | 4.2.1.0 | Achromobacter_insuavis_AXX-A.fna_assembly.RAST.CDS.4578 | -
8-methyl-trans-dec-2-enoyl-ACP:NAD+ oxidoreductase (A-specific) | NADH + H+ + 8-methyl-trans-dec-2-enoyl-ACP → NAD + 8-methyl-decanoyl-ACP | cytosol_0 | 1.3.1.0 | Achromobacter_insuavis_AXX-A.fna_assembly.RAST.CDS.2882 or Achromobacter_insuavis_AXX-A.fna_assembly.RAST.CDS.811 | -
8-methyl-decanoyl-ACP:malonyl-[acyl-carrier-protein] C-acyltransferase (decarboxylating) | Malonyl-acyl-carrierprotein- + 8-methyl-decanoyl-ACP → CO2 + ACP + 10-methyl-3-oxo-dodecanoyl-ACP | cytosol_0 | 2.3.1.0 | (Achromobacter_insuavis_AXX-A.fna_assembly.RAST.CDS.3522 or Achromobacter_insuavis_AXX-A.fna_assembly.RAST.CDS.4655) and Achromobacter_insuavis_AXX-A.fna_assembly.RAST.CDS.3518 | -
10-methyl-3-oxo-dodecanoyl-ACP:NADP+ oxidoreductase | NADPH + H+ + 10-methyl-3-oxo-dodecanoyl-ACP ⇌ NADP + 10-methyl-3-hydroxy-dodecanoyl-ACP | cytosol_0 | 1.1.1.0 | Achromobacter_insuavis_AXX-A.fna_assembly.RAST.CDS.176 or Achromobacter_insuavis_AXX-A.fna_assembly.RAST.CDS.348 or Achromobacter_insuavis_AXX-A.fna_assembly.RAST.CDS.5789 or Achromobacter_insuavis_AXX-A.fna_assembly.RAST.CDS.1571 or Achromobacter_insuavis_AXX-A.fna_assembly.RAST.CDS.1598 or Achromobacter_insuavis_AXX-A.fna_assembly.RAST.CDS.3388 or Achromobacter_insuavis_AXX-A.fna_assembly.RAST.CDS.1611 or Achromobacter_insuavis_AXX-A.fna_assembly.RAST.CDS.4360 or Achromobacter_insuavis_AXX-A.fna_assembly.RAST.CDS.6125 or Achromobacter_insuavis_AXX-A.fna_assembly.RAST.CDS.4688 or Achromobacter_insuavis_AXX-A.fna_assembly.RAST.CDS.1617 or Achromobacter_insuavis_AXX-A.fna_assembly.RAST.CDS.1633 or Achromobacter_insuavis_AXX-A.fna_assembly.RAST.CDS.1579 or Achromobacter_insuavis_AXX-A.fna_assembly.RAST.CDS.900 or Achromobacter_insuavis_AXX-A.fna_assembly.RAST.CDS.3520 or Achromobacter_insuavis_AXX-A.fna_assembly.RAST.CDS.3148 or Achromobacter_insuavis_AXX-A.fna_assembly.RAST.CDS.1451 or Achromobacter_insuavis_AXX-A.fna_assembly.RAST.CDS.4400 or Achromobacter_insuavis_AXX-A.fna_assembly.RAST.CDS.4967 or Achromobacter_insuavis_AXX-A.fna_assembly.RAST.CDS.1410 or Achromobacter_insuavis_AXX-A.fna_assembly.RAST.CDS.3821 or Achromobacter_insuavis_AXX-A.fna_assembly.RAST.CDS.984 or Achromobacter_insuavis_AXX-A.fna_assembly.RAST.CDS.4347 or Achromobacter_insuavis_AXX-A.fna_assembly.RAST.CDS.2231 or Achromobacter_insuavis_AXX-A.fna_assembly.RAST.CDS.1618 or Achromobacter_insuavis_AXX-A.fna_assembly.RAST.CDS.5805 or Achromobacter_insuavis_AXX-A.fna_assembly.RAST.CDS.2987 | -